Ligilactobacillus_salivarius_MAG_02_testmultiplegenomes (TheMEMOLab/SalmonMicrobialGenomeAtlas_SMGA): Vitamin B6 metabolism
Organism: Ligilactobacillus salivarius
5 reactions and 4 genes.
The model file names no subsystems; reactions are grouped by the subsystem or pathway that their identifiers have in BiGG, VMH, KEGG or MetaCyc, so a group may be only a fragment of its pathway.

- ATP + Pyridoxal -> H+ + ADP + Pyridoxal 5'-phosphate in the cytosol. ATP pyridoxal 5 phosphotransferase (EC 2.7.1.35), encoded by Ligilactobacillus_salivarius_MAG_02__testmultiplegenomes.RAST.CDS.271 or Ligilactobacillus_salivarius_MAG_02__testmultiplegenomes.RAST.CDS.1366.
- ATP + Pyridoxine -> H+ + ADP + Pyridoxine 5'-phosphate in the cytosol. ATP pyridoxine 5 phosphotransferase (EC 2.7.1.-, 2.7.1.35), encoded by Ligilactobacillus_salivarius_MAG_02__testmultiplegenomes.RAST.CDS.271 or Ligilactobacillus_salivarius_MAG_02__testmultiplegenomes.RAST.CDS.1366.
- ATP + Pyridoxamine -> H+ + ADP + Pyridoxamine 5'-phosphate in the cytosol. ATP pyridoxal 5 phosphotransferase (EC 2.7.1.35), encoded by Ligilactobacillus_salivarius_MAG_02__testmultiplegenomes.RAST.CDS.271 or Ligilactobacillus_salivarius_MAG_02__testmultiplegenomes.RAST.CDS.1366.
- 2-Oxoglutarate + O-Phospho-4-hydroxy-L-threonine <-> L-Glutamate + 2-Oxo-3-hydroxy-4-phosphobutanoate in the cytosol. O Phospho 4 hydroxy L threonine 2 oxoglutarate aminotransferase (EC 2.6.1.52), encoded by Ligilactobacillus_salivarius_MAG_02__testmultiplegenomes.RAST.CDS.1095.
- H2O + O-Phospho-4-hydroxy-L-threonine -> Phosphate + 4-Hydroxy-L-threonine in the cytosol. O Phospho 4 hydroxy L threonine phospho lyase adding water (EC 4.2.3.1), encoded by Ligilactobacillus_salivarius_MAG_02__testmultiplegenomes.RAST.CDS.798.